De Novo Triacylglycerol Biosynthesis TG(20:4(8Z,11Z,14Z,17Z)/18:3(9Z,12Z,15Z)/20:4(8Z,11Z,14Z,17Z)) (PW159784)

Organism: Bos taurus
Category: Metabolic
Propagated by homology from PW026862

Reactions among these elements
1. Dihydroxyacetone phosphate + NADH => Glycerol 3-phosphate + NAD; catalysed by Glycerol-3-phosphate dehydrogenase [NAD(+)], cytoplasmic (GPD1)
2. Eicosatetraenoyl-CoA + Glycerol 3-phosphate => Coenzyme A + LysoPA(20:4(8Z,11Z,14Z,17Z)/0:0); catalysed by Glycerol-3-phosphate acyltransferase (GNPAT)
3. LysoPA(20:4(8Z,11Z,14Z,17Z)/0:0) + α-Linolenoyl-CoA => Coenzyme A + PA(20:4(8Z,11Z,14Z,17Z)/18:3(9Z,12Z,15Z)); catalysed by 1-Acyl-sn-glycerol-3-phosphate acyltransferase
4. PA(20:4(8Z,11Z,14Z,17Z)/18:3(9Z,12Z,15Z)) + Water => DG(20:4(8Z,11Z,14Z,17Z)/18:3(9Z,12Z,15Z)/0:0) + Phosphate; catalysed by Phosphatidate phosphatase
5. DG(20:4(8Z,11Z,14Z,17Z)/18:3(9Z,12Z,15Z)/0:0) + Eicosatetraenoyl-CoA => TG(20:4(8Z,11Z,14Z,17Z)/18:3(9Z,12Z,15Z)/20:4(8Z,11Z,14Z,17Z)) + Coenzyme A; catalysed by Diacylglycerol O-acyltransferase

Proteins
Glycerol-3-phosphate dehydrogenase [NAD(+)], cytoplasmic (GPD1, Q5EA88)

Metabolites
Coenzyme A; DG(20:4(8Z,11Z,14Z,17Z)/18:3(9Z,12Z,15Z)/0:0); Dihydroxyacetone phosphate; Eicosatetraenoyl-CoA; Glycerol 3-phosphate; Hydrogen Ion; LysoPA(20:4(8Z,11Z,14Z,17Z)/0:0); NAD; NADH; PA(20:4(8Z,11Z,14Z,17Z)/18:3(9Z,12Z,15Z)); Phosphate; TG(20:4(8Z,11Z,14Z,17Z)/18:3(9Z,12Z,15Z)/20:4(8Z,11Z,14Z,17Z)); Water; α-Linolenoyl-CoA

Summary
A triglyceride (TG, triacylglycerol, TAG, or triacylglyceride) is an ester derived from glycerol and three fatty acids. Triglycerides are the main constituents of body fat in humans and other animals, as well as vegetable fat. They are also present in the blood to enable the bidirectional transference of adipose fat and blood glucose from the liver, and are a major component of human skin oils. (Wikipedia) De novo biosynthesis of triglycerides is also known as the phosphatidic acid pathway, and it is mainly associated with the liver and adipose tissue. All membrane-localized enzymes are coloured dark green in the image. First, dihydroxyacetone phosphate (or glycerone phosphate) from glycolysis is used by the cytosolic enzyme glycerol-3-phosphate dehydrogenase [NAD(+)] to synthesize sn-glycerol 3-phosphate. Second, the mitochondrial outer membrane enzyme glycerol-3-phosphate acyltransferase esterifies an acyl-group to the sn-1 position of sn-glycerol 3-phosphate to form 1-acyl-sn-glycerol 3-phosphate (lysophosphatidic acid or LPA). The next three steps are localized to the endoplasmic reticulum membrane. The enzyme 1-acyl-sn-glycerol-3-phosphate acyltransferase converts LPA into phosphatidic acid (1,2-diacyl-sn-glycerol 3-phosphate) by esterifying an acyl-group to the sn-2 position of the glycerol backbone. Next, magnesium-dependent phosphatidate phosphatase catalyzes the conversion of phosphatidic acid into diacylglycerol. Last, the enzyme diacylglycerol O-acyltransferase synthesizes triacylglycerol from diacylglycerol and a fatty acyl-CoA.